The Consensus Genome-Scale Metabolic Model of Yeast (hongzhonglu/digital_cell_course): Glycosylphosphatidylinositol (gpi)-anchor biosynthesis
Organism: Saccharomyces cerevisiae S288C
8 reactions and 10 genes.

1. GPI-anchor assembly, step 2 (r_0518), EC 3.5.1.89
   6-(N-acetyl-alpha-D-glucosaminyl)-1-phosphatidyl-1D-myo-inositol + H2O <=> 6-(alpha-D-glucosaminyl)-1-phosphatidyl-1D-myo-inositol + acetate + H+  (endoplasmic reticulum)
   Genes: GPI12
   Evidence: PMID 10085243
   Note: alternative MetaNetX ID MNXR95258 (PR #220) | KEGG ID curated (PR #220)

2. acylation of GPI inositol at 2 position, GPI-anchor assembly, step 3 (r_0137), EC 2.3.-.-
   6-(alpha-D-glucosaminyl)-1-phosphatidyl-1D-myo-inositol + palmitoyl-CoA <=> 6-(alpha-D-glucosaminyl)-O-acyl-1-phosphatidyl-1D-myo-inositol + CoA  (endoplasmic reticulum)
   Genes: GWT1
   Evidence: PMID 12714589

3. GPI-anchor assembly, step 5 (r_0519), EC 2.4.1.-
   6-(alpha-D-glucosaminyl)-O-acyl-1-phosphatidyl-1D-myo-inositol + dolichyl D-mannosyl phosphate <=> 6-O-[alpha-D-mannosyl-(1->4)-alpha-D-glucosaminyl]-O-acyl-1-phosphatidyl-1D-myo-inositol + dolichyl phosphate  (endoplasmic reticulum)
   Genes: PBN1 and GPI14
   Evidence: PMID 11102867

4. GPI-anchor assembly, step 6 (r_0520), EC 2.-.-.-
   6-O-[alpha-D-mannosyl-(1->4)-alpha-D-glucosaminyl]-O-acyl-1-phosphatidyl-1D-myo-inositol + phosphatidylethanolamine backbone <=> 6-O-{2-O-[(2-aminoethyl)phosphoryl]-alpha-D-mannosyl-(1->4)-alpha-D-glucosaminyl}-O-acyl-1-phosphatidyl-1D-myo-inositol  (endoplasmic reticulum)
   Genes: MCD4
   Evidence: PMID 11102867

5. GPI-anchor assembly, step 7 (r_0521), EC 2.4.1.-
   6-O-{2-O-[(2-aminoethyl)phosphoryl]-alpha-D-mannosyl-(1->4)-alpha-D-glucosaminyl}-O-acyl-1-phosphatidyl-1D-myo-inositol + dolichyl D-mannosyl phosphate <=> 6-O-{alpha-D-mannosyl-(1->6)-2-O-[(2-aminoethyl)phosphoryl]-alpha-D-mannosyl-(1->4)-alpha-D-glucosaminyl}-O-acyl-1-phosphatidyl-1D-myo-inositol + dolichyl phosphate  (endoplasmic reticulum)
   Genes: GPI18
   Evidence: PMID 15623507

6. GPI-anchor assembly, step 8 (r_0522), EC 2.4.1.-
   6-O-{alpha-D-mannosyl-(1->6)-2-O-[(2-aminoethyl)phosphoryl]-alpha-D-mannosyl-(1->4)-alpha-D-glucosaminyl}-O-acyl-1-phosphatidyl-1D-myo-inositol + dolichyl D-mannosyl phosphate <=> 6-O-{alpha-D-mannosyl-(1->2)-alpha-D-mannosyl-(1->6)-2-O-[(2-aminoethyl)phosphoryl]-alpha-D-mannosyl-(1->4)-alpha-D-glucosaminyl}-O-acyl-1-phosphatidyl-1D-myo-inositol  (endoplasmic reticulum)
   Genes: GPI10
   Evidence: PMID 11102867

7. GPI-anchor assembly, step 9 (r_0523), EC 2.-.-.-
   6-O-{alpha-D-mannosyl-(1->2)-alpha-D-mannosyl-(1->6)-2-O-[(2-aminoethyl)phosphoryl]-alpha-D-mannosyl-(1->4)-alpha-D-glucosaminyl}-O-acyl-1-phosphatidyl-1D-myo-inositol + phosphatidylethanolamine backbone <=> 6-[6-(2-aminoethylphosphoryl)-alpha-mannosyl-(1->6)-2-(2-aminoethylphosphoryl)-alpha-mannosyl-(1->6)-alpha-2-(2-aminoethylphosphoryl)mannosyl-(1->4)-alpha-glucosaminyl]-O-acyl-1-phosphatidyl-1D-myo-inositol + diglyceride backbone  (endoplasmic reticulum)
   Genes: GPI11 or GPI13
   Evidence: PMID 10793139

8. GPI mannosyltransferase 4 (EC 2.4.1.-) (GPI mannosyltransferase IV) (GPI-MT-IV) (r_4322)
   dolichyl D-mannosyl phosphate + G00149 <=> dolichyl phosphate + H+ + G00140  (endoplasmic reticulum)
   Genes: SMP3
   Note: added after new annotation (PR #142)